One subsystem of AGORA2 Micrococcus luteus SK58, a genome-scale metabolic model of Micrococcus luteus SK58, version 2.01: 7 reactions and 9 genes.
Reactions are grouped by the subsystem they have in other AGORA2 strains.

- L-alanine + H2O + NAD+ <=> H+ + NADH + Ammonium + Pyruvate in the cytoplasm. Alanine dehydrogenase (EC 1.4.1.1), encoded by HMPREF0569_RS10905.
- L-alanine <=> D-alanine in the cytoplasm. Alanine Racemase (EC 5.1.1.1), encoded by 596312.3.1933.peg.
- 2 D-alanine + ATP => ADP + D-Alanyl-D-alanine + H+ + phosphate in the cytoplasm. D-alanine--D-alanine ligase (EC 6.3.2.4), no gene assigned.
- L-aspartate + ATP + L-citrulline => AMP + N(omega)-(L-Arginino)succinate + H+ + Diphosphate in the cytoplasm. Argininosuccinate Synthase (EC 6.3.4.5), encoded by 596312.3.12_23.peg.
- N(omega)-(L-Arginino)succinate <=> L-arginine + Fumarate in the cytoplasm. Argininosuccinate Lyase (EC 4.3.2.1), encoded by 596312.3.11_26.peg or 596312.3.272_25.peg.
- L-aspartate + ATP + L-glutamine + H2O => AMP + L-asparagine + L-glutamate + H+ + Diphosphate in the cytoplasm. Asparagine Synthase (Glutamine-Hydrolysing) (EC 6.3.5.4), encoded by 596312.3.2373_11.peg.
- 2-Oxoglutarate + L-aspartate <=> L-glutamate + Oxaloacetate in the cytoplasm. Aspartate Transaminase (EC 2.6.1.1), encoded by 596312.3.1268.peg or 596312.3.2081.peg or 596312.3.521.peg.

Genes: HMPREF0569_RS10905, 596312.3.1933.peg, 596312.3.11_26.peg, 596312.3.272_25.peg, 596312.3.12_23.peg, 596312.3.2373_11.peg, 596312.3.1268.peg, 596312.3.2081.peg, 596312.3.521.peg

Subsystem: Alanine and aspartate metabolism